Path2Models BMID000000141442: Ether lipid metabolism
Organism: Mycobacterium vanbaalenii (strain DSM 7251 / PYR-1)
2 reactions and 2 genes.
The model assigns no subsystems; reactions are grouped by the KEGG pathway of their KEGG reaction, so a group may be only a fragment of its pathway. Arrows are two-way because the pipeline did not curate directions.

1. 1-Acyl-glycerone-3-phosphate:long-chain-alcohol O-3-phospho-2-oxopropanyltransferase, EC 2.5.1.26
   1-acylglycerone 3-phosphate + fatty alcohol ⇌ Long-chain acid anion + O-alkylglycerone phosphate  (intracellular)
   Genes: Mvan_3761
   KEGG R04311

2. R07385, EC 3.1.4.4
   H(+) + 1-(alk-1-enyl)-2-acyl-sn-glycero-3-phosphoethanolamine + H2O ⇌ ethanolamine + 2-Acyl-1-(1-alkenyl)-sn-glycero-3-phosphate  (intracellular)
   Genes: Mvan_5802
   KEGG R07385